Path2Models BMID000000141361: Amino sugar and nucleotide sugar metabolism
Organism: Escherichia fergusonii (strain ATCC 35469 / DSM 13698 / CDC 0568-73)
46 reactions and 78 genes.
The model assigns no subsystems; reactions are grouped by the KEGG pathway of their KEGG reaction, so a group may be only a fragment of its pathway. Arrows are two-way because the pipeline did not curate directions.

- H(+) + GDP-4-dehydro-6-deoxy-alpha-D-mannose(2-) + NADPH ⇌ GDP-beta-L-fucose(2-) + NADP(+) in the intracellular. GDP-L-fucose:NADP+ 4-oxidoreductase (3,5-epimerizing) (EC 1.1.1.271), encoded by EFER_2136 or MetaCyc_GJJM_2110_MONOMER or MetaCyc_GJJM_2129_MONOMER. KEGG R05692.
- H(+) + UDP-N-acetyl-3-O-(1-carboxylatovinyl)-alpha-D-glucosamine + NADPH ⇌ NADP(+) + UDP-N-acetyl-alpha-D-muramate in the intracellular. UDP-N-acetylmuramate:NADP+ oxidoreductase (EC 1.1.1.158), encoded by EFER_3779 or MetaCyc_GJJM_3786_MONOMER. KEGG R03192.
- H(+) + NADH(2-) + UDP-N-acetyl-3-O-(1-carboxylatovinyl)-alpha-D-glucosamine ⇌ UDP-N-acetyl-alpha-D-muramate + NAD(+) in the intracellular. UDP-N-acetylmuramate:NADP+ oxidoreductase (EC 1.1.1.158), encoded by EFER_3779. KEGG R03191.
- H2O + UDP-D-glucose(2-) + 2 NAD(+) ⇌ 3 H(+) + 2 NADH(2-) + UDP-alpha-D-glucuronate(3-) in the intracellular. UDP-glucose:NAD+ 6-oxidoreductase (EC 1.1.1.22), encoded by EFER_2111 or MetaCyc_GJJM_2105_MONOMER. KEGG R00286.
- H2O + 2 NAD(+) + UDP-N-acetyl-alpha-D-mannosamine ⇌ 3 H(+) + 2 NADH(2-) + UDP-N-acetyl-alpha-D-mannosaminouronate in the intracellular. UDP-N-acetyl-D-mannosamine:NAD+ 1-oxidoreductase (EC 1.1.1.336), encoded by EFER_3717. KEGG R03317.
- NAD(+) + UDP-alpha-D-glucuronate(3-) ⇌ NADH(2-) + CO(2) + UDP-beta-L-threo-pentopyranos-4-ulose(2-) in the intracellular. R07658 (EC 1.1.1.305), encoded by EFER_0914 or MetaCyc_GJJM_908_MONOMER. KEGG R07658.
- UDP-4-amino-4-deoxy-beta-L-arabinose + 2-oxoglutarate ⇌ UDP-beta-L-threo-pentopyranos-4-ulose(2-) + L-glutamate in the intracellular. R07659 (EC 2.6.1.87), encoded by EFER_0916 or MetaCyc_GJJM_910_MONOMER. KEGG R07659.
- L-glutamine zwitterion + beta-D-fructofuranose 6-phosphate(2-) ⇌ 2-ammonio-2-deoxy-D-glucopyranose 6-phosphate(1-) + L-glutamate in the intracellular. L-glutamine:D-fructose-6-phosphate isomerase (deaminating) (EC 2.6.1.16), encoded by EFER_4027 or EFER_1284 or EFER_2431 or MetaCyc_GJJM_4025_MONOMER. KEGG R00768.
- H2O + 2-ammonio-2-deoxy-D-glucopyranose 6-phosphate(1-) ⇌ NH4(+) + beta-D-fructofuranose 6-phosphate(2-) in the intracellular. D-glucosamine-6-phosphate aminohydrolase (ketol isomerizing) (EC 3.5.99.6), encoded by EFER_2431 or EFER_1284 or EFER_4027 or MetaCyc_GJJM_2430_MONOMER. KEGG R00765.
- beta-D-fructofuranose 6-phosphate(2-) ⇌ alpha-D-glucose 6-phosphate(2-) in the intracellular. alpha-D-Glucose 6-phosphate ketol-isomerase (EC 5.3.1.9), encoded by EFER_4117 or MetaCyc_GJJM_4107_MONOMER. KEGG R02740.
- 2 H(+) + alpha-D-glucose 6-phosphate(2-) + Protein histidine ⇌ D-glucopyranose + Protein N(pi)-phospho-L-histidine in the intracellular. Protein-N(pai)-phosphohistidine:sugar N(pai)-phosphotransferase (EC 2.7.1.69), encoded by EFER_0755 or EFER_1826. KEGG R02738.
- 2 H(+) + D-mannopyranose 6-phosphate(2-) + Protein histidine ⇌ D-mannopyranose + Protein N(pi)-phospho-L-histidine in the intracellular. Protein-N(pai)-phosphohistidine:sugar N(pai)-phosphotransferase (EC 2.7.1.69), encoded by EFER_1257 or EFER_1258 or EFER_1259. KEGG R02630.
- 2 H(+) + N-acetyl-beta-muramate 6-phosphate + Protein histidine ⇌ N-acetylmuramate + Protein N(pi)-phospho-L-histidine in the intracellular. Protein-N(pai)-phosphohistidine:sugar N(pai)-phosphotransferase (EC 2.7.1.69), encoded by EFER_0743 or EFER_0755. KEGG R08559.
- 2 H(+) + N-acetyl-D-glucosamine 6-phosphate + Protein histidine ⇌ N-acetyl-D-glucosamine + Protein N(pi)-phospho-L-histidine in the intracellular. Protein-N(pai)-phosphohistidine:sugar N(pai)-phosphotransferase (EC 2.7.1.69), encoded by EFER_2430. KEGG R05199.
- H(+) + N-acetyl-D-glucosamine 6-phosphate + ADP ⇌ N-acetyl-D-glucosamine + ATP in the intracellular. D-Mannitol:NAD+ 2-oxidoreductase (EC 2.7.1.59), encoded by EFER_1283. KEGG R01201.
- N,N'-diacetylchitobiose + H2O ⇌ 2 N-acetyl-D-glucosamine in the intracellular. chitobiose N-acetylglucosaminohydrolase (EC 3.2.1.52), encoded by EFER_1821 or MetaCyc_GJJM_1816_MONOMER. KEGG R00022, R06141.
- H(+) + D-mannopyranose 6-phosphate(2-) + ADP ⇌ D-mannopyranose + ATP in the intracellular. ATP:D-mannose 6-phosphotransferase (EC 2.7.1.1, 2.7.1.7), encoded by EFER_1257 or EFER_1258 or EFER_1259. KEGG R01326.
- alpha-D-glucose 6-phosphate(2-) ⇌ alpha-D-glucose 1-phosphate(2-) in the intracellular. alpha-D-Glucose 1-phosphate 1,6-phosphomutase (EC 5.4.2.10, 5.4.2.2, 5.4.2.5, 5.4.2.6, 5.4.2.8), encoded by EFER_2420 or MetaCyc_GJJM_2419_MONOMER. KEGG R00959.
- H(+) + diphosphate(3-) + UDP-D-glucose(2-) ⇌ H(+) + UTP (3-) + alpha-D-glucose 1-phosphate(2-) in the intracellular. UTP:alpha-D-glucose-1-phosphate uridylyltransferase (EC 2.7.7.9), encoded by EFER_1719 or EFER_2126 or MetaCyc_GJJM_2120_MONOMER or MetaCyc_GJJM_1712_MONOMER. KEGG R00289.
- alpha-D-galactose 1-phosphate(2-) + UDP-D-glucose(2-) ⇌ alpha-D-glucose 1-phosphate(2-) + UDP-alpha-D-galactose in the intracellular. UDP-glucose:alpha-D-galactose-1-phosphate uridylyltransferase (EC 2.7.7.12), encoded by EFER_2351 or MetaCyc_GJJM_2343_MONOMER. KEGG R00955.
- H(+) + ATP + alpha-D-glucose 1-phosphate(2-) ⇌ diphosphate(3-) + ADP-D-glucose in the intracellular. ATP:alpha-D-glucose-1-phosphate adenylyltransferase (EC 2.7.7.27), encoded by EFER_3407 or MetaCyc_GJJM_3417_MONOMER. KEGG R00948.
- H(+) + GTP + alpha-D-mannose 1-phosphate(2-) ⇌ diphosphate(3-) + GDP-alpha-D-mannose in the intracellular. GTP:alpha-D-mannose-1-phosphate guanylyltransferase (EC 2.7.7.13), encoded by EFER_2115 or EFER_2133 or MetaCyc_GJJM_2127_MONOMER. KEGG R00885.
- H2O + GDP-4-dehydro-6-deoxy-alpha-D-mannose(2-) ⇌ GDP-alpha-D-mannose in the intracellular. GDP-mannose 4,6-hydro-lyase (GDP-4-dehydro-6-deoxy-D-mannose-forming) (EC 4.2.1.47), encoded by EFER_2118 or EFER_2137 or MetaCyc_GJJM_2112_MONOMER or MetaCyc_GJJM_2131_MONOMER. KEGG R00888.
- H(+) + GDP-alpha-D-mannose + phosphate ⇌ H(+) + GDP(2-) + alpha-D-mannose 1-phosphate(2-) in the intracellular. GDP:D-mannose-1-phosphate guanylyltransferase (EC 2.7.7.22), encoded by EFER_2115 or EFER_2133 or MetaCyc_GJJM_2109_MONOMER or MetaCyc_GJJM_2127_MONOMER. KEGG R00883.
- alpha-D-mannose 1-phosphate(2-) ⇌ D-mannopyranose 6-phosphate(2-) in the intracellular. D-mannose 6-phosphate 1,6-phosphomutase (EC 5.4.2.8), encoded by EFER_2114 or EFER_2132 or MetaCyc_GJJM_2108_MONOMER or MetaCyc_GJJM_2126_MONOMER. KEGG R01818.
- beta-D-fructofuranose 6-phosphate(2-) ⇌ D-mannopyranose 6-phosphate(2-) in the intracellular. D-mannose-6-phosphate aldose-ketose-isomerase (EC 5.3.1.8), encoded by EFER_1424 or MetaCyc_GJJM_1418_MONOMER. KEGG R00772, R01819.
- H(+) + diphosphate(3-) + UDP-N-acetyl-alpha-D-glucosamine(2-) ⇌ H(+) + UTP (3-) + N-acetyl-alpha-D-glucosamine 1-phosphate(2-) in the intracellular. UTP:N-acetyl-alpha-D-glucosamine-1-phosphate uridylyltransferase (EC 2.7.7.23), encoded by EFER_4028 or MetaCyc_GJJM_4026_MONOMER. KEGG R00416.
- H(+) + CoA + N-acetyl-alpha-D-glucosamine 1-phosphate(2-) ⇌ acetyl-CoA(4-) + alpha-D-glucosamine 1-phosphate(1-) in the intracellular. Acetyl-CoA:D-glucosamine-1-phosphate N-acetyltransferase (EC 2.3.1.157), encoded by EFER_4028 or MetaCyc_GJJM_4026_MONOMER. KEGG R05332.
- H(+) + CoA + N-acetyl-D-glucosamine 6-phosphate ⇌ acetyl-CoA(4-) + 2-ammonio-2-deoxy-D-glucopyranose 6-phosphate(1-) in the intracellular. acetyl-CoA:D-glucosamine-6-phosphate N-acetyltransferase (EC 2.3.1.4), encoded by EFER_2432. KEGG R02058.
- H2O + N-acetyl-D-glucosamine 6-phosphate ⇌ acetate + 2-ammonio-2-deoxy-D-glucopyranose 6-phosphate(1-) in the intracellular. N-Acetyl-D-glucosamine-6-phosphate amidohydrolase (EC 3.5.1.25), encoded by EFER_2432 or MetaCyc_GJJM_2431_MONOMER or MetaCyc_GJJM_4347_MONOMER. KEGG R02059.
- alpha-D-glucosamine 1-phosphate(1-) ⇌ 2-ammonio-2-deoxy-D-glucopyranose 6-phosphate(1-) in the intracellular. D-Glucosamine 1-phosphate 1,6-phosphomutase (EC 5.4.2.10, 5.4.2.2), encoded by EFER_3153 or MetaCyc_GJJM_3171_MONOMER. KEGG R02060.
- H(+) + diphosphate(3-) + UDP-alpha-D-galactose ⇌ H(+) + UTP (3-) + alpha-D-galactose 1-phosphate(2-) in the intracellular. UTP:alpha-D-galactose-1-phosphate uridylyltransferase (EC 2.7.7.10), encoded by EFER_2351 or MetaCyc_GJJM_2343_MONOMER. KEGG R00502.
- H(+) + alpha-D-galactose 1-phosphate(2-) + ADP ⇌ ATP + D-galactopyranose in the intracellular. ATP:D-galactose 1-phosphotransferase (EC 2.7.1.6), encoded by EFER_2352. KEGG R01092.
- UDP-D-glucose(2-) ⇌ UDP-alpha-D-galactose in the intracellular. UDP-glucose 4-epimerase (EC 5.1.3.2), encoded by EFER_2350 or MetaCyc_GJJM_2342_MONOMER. KEGG R00291.
- H(+) + alpha-D-glucose 6-phosphate(2-) + ADP ⇌ ATP + alpha-D-glucose in the intracellular. ATP:alpha-D-glucose 6-phosphotransferase (EC 2.7.1.1, 2.7.1.2), encoded by EFER_0780. KEGG R01786.
- an oligophosphate + alpha-D-glucose ⇌ an oligophosphate + alpha-D-glucose 6-phosphate(2-) in the intracellular. Polyphosphate:D-glucose 6-phosphotransferase (EC 2.7.1.63), encoded by EFER_0780. KEGG R02189.
- H(+) + ADP + beta-D-fructofuranose 6-phosphate(2-) ⇌ beta-D-fructofuranose + ATP in the intracellular. ATP:D-fructose 6-phosphotransferase (EC 2.7.1.1, 2.7.1.4), encoded by EFER_2630 or MetaCyc_GJJM_2633_MONOMER. KEGG R00760, R00867.
- H2O + UDP-N-acetyl-alpha-D-glucosamine(2-) ⇌ H(+) + UDP + N-acetyl-alpha-D-mannosamine in the intracellular. UDP-N-acetyl-D-glucosamine 2-epimerase (EC 3.2.1.-, 3.2.1.183, 5.1.3.14), encoded by EFER_3718. KEGG R00414.
- H(+) + N-acetyl-D-mannosamine-6-phosphate + ADP ⇌ ATP + N-acetyl-alpha-D-mannosamine in the intracellular. ATP:N-acyl-D-mannosamine 6-phosphotransferase (EC 2.7.1.59, 2.7.1.60), encoded by EFER_3193 or MetaCyc_GJJM_3212_MONOMER. KEGG R02705.
- pyruvate + N-acetyl-alpha-D-mannosamine ⇌ N-acetylneuraminate in the intracellular. D-Mannitol:NAD+ 2-oxidoreductase (EC 4.1.3.3), encoded by EFER_3196. KEGG R01811.
- H(+) + UDP-4-deoxy-4-formamido-beta-L-arabinose + (6S)-5,6,7,8-tetrahydrofolate ⇌ UDP-4-amino-4-deoxy-beta-L-arabinose + 10-formyltetrahydrofolate(2-) in the intracellular. R07660 (EC 2.1.2.13), encoded by EFER_0914 or MetaCyc_GJJM_908_MONOMER. KEGG R07660.
- UDP-4-deoxy-4-formamido-beta-L-arabinose + ditrans,octacis-undecaprenyl phosphate ⇌ 4-deoxy-4-formamido-alpha-L-arabinopyranosyl di-trans,octa-cis-undecaprenyl phosphate + UDP in the intracellular. UDP-4-deoxy-4-formamido-L-arabinose:undecaprenyl-phosphate 4-deoxy-4-formamido-L-arabinosyltransferase (EC 2.4.2.-, 2.7.8.30, 2.7.8.-), encoded by EFER_0915. KEGG R07661.
- UDP-N-acetyl-alpha-D-glucosamine(2-) ⇌ UDP-N-acetyl-alpha-D-mannosamine in the intracellular. UDP-N-acetyl-D-glucosamine 2-epimerase (EC 5.1.3.14), encoded by EFER_3718 or MetaCyc_GJJM_3727_MONOMER. KEGG R00420.
- UDP-N-acetyl-alpha-D-glucosamine(2-) + phosphoenolpyruvate ⇌ UDP-N-acetyl-3-O-(1-carboxylatovinyl)-alpha-D-glucosamine + phosphate in the intracellular. Phosphoenolpyruvate:UDP-N-acetyl-D-glucosamine 1-carboxyvinyl-transferase (EC 2.5.1.7), encoded by EFER_3166 or MetaCyc_GJJM_3184_MONOMER. KEGG R00660.
- N-acetyl-D-glucosamine 6-phosphate ⇌ N-acetyl-D-mannosamine-6-phosphate in the intracellular. N-Acetyl-D-glucosamine 6-phosphate 2-epimerase (EC 5.1.3.9), encoded by EFER_3194 or MetaCyc_GJJM_3213_MONOMER. KEGG R02087.
- (R)-lactate + N-acetyl-D-glucosamine 6-phosphate ⇌ N-acetyl-beta-muramate 6-phosphate + H2O in the intracellular. N-acetylmuramate 6-phosphate hydro-lyase (N-acetyl-D-glucosamine 6-phosphate forming) (EC 4.2.1.126), encoded by EFER_0744 or MetaCyc_GJJM_737_MONOMER. KEGG R08555.